# Cardiolipin Biosynthesis CL(i-12:0/21:0/22:0/23:0) (SMP0253020)

Organism: Homo sapiens
Category: Metabolite Pathway / Metabolic

## Description
Cardiolipin (CL) is an important component of the inner mitochondrial membrane where it constitutes about 20% of the total lipid composition. It is essential for the optimal function of numerous enzymes that are involved in mitochondrial energy metabolism (Wikipedia). Cardiolipin biosynthesis occurs mainly in the mitochondria, but there also exists an alternative synthesis route for CDP-diacylglycerol that takes place in the endoplasmic reticulum. This second route may supplement this pathway. All membrane-localized enzymes are coloured dark green in the image. First, dihydroxyacetone phosphate (or glycerone phosphate) from glycolysis is used by the cytosolic enzyme glycerol-3-phosphate dehydrogenase [NAD(+)] to synthesize sn-glycerol 3-phosphate. Second, the mitochondrial outer membrane enzyme glycerol-3-phosphate acyltransferase esterifies an acyl-group to the sn-1 position of sn-glycerol 3-phosphate to form 1-acyl-sn-glycerol 3-phosphate (lysophosphatidic acid or LPA). Third, the enzyme 1-acyl-sn-glycerol-3-phosphate acyltransferase converts LPA into phosphatidic acid (PA or 1,2-diacyl-sn-glycerol 3-phosphate) by esterifying an acyl-group to the sn-2 position of the glycerol backbone. PA is then transferred to the inner mitochondrial membrane to continue cardiolipin synthesis. Fourth, magnesium-dependent phosphatidate cytidylyltransferase catalyzes the conversion of PA into CDP-diacylglycerol. Fifth, CDP-diacylglycerol--glycerol-3-phosphate 3-phosphatidyltransferase synthesizes phosphatidylglycerophosphate (PGP). Sixth, phosphatidylglycerophosphatase and protein-tyrosine phosphatase dephosphorylates PGP to form phosphatidylglycerol (PG). Last, cardiolipin synthase catalyzes the synthesis of cardiolipin by transferring a phosphatidyl group from a second CDP-diacylglycerol to PG. It requires a divalent metal cation cofactor.

## References
PMID 16678169, PMID 21173190, PMID 22409430, PMID 18238778, PMID 16460752, PMID 24549054, PMID 7772607, PMID 14702039, PMID 17974005